Inorganic Ion Transport and Metabolism in Propionibacterium acnes KPA171202
Subsystem of EMBL GEMs Propionibacterium acnes KPA171202, a genome-scale metabolic model of Propionibacterium acnes KPA171202. It holds 20 reactions and 10 genes.
The model file names no subsystems; reactions are grouped by the subsystem or pathway that their identifiers have in BiGG, VMH, KEGG or MetaCyc, so a group may be only a fragment of its pathway.

1. Chloride transport out via proton antiport (2:1) (periplasm)
   H+ [cytosol] + 2 Chloride [periplasm] => 2 Chloride [cytosol] + H+ [periplasm]
   Genes: WP_002515888.1

2. Cobalt (Co+2) transport out via proton antiport (periplasm)
   Co2+ [cytosol] + H+ [periplasm] => H+ [cytosol] + Co2+ [periplasm]
   Genes: WP_002516825.1 or WP_009639943.1

3. Enterochelin Esterase, EC 3.1.1
   Enterochelin + 3 H2O => 3 2,3-dihydroxybenzoylserine + 3 H+  (cytosol)

4. Potassium transport in via proton symport (periplasm)
   H+ [periplasm] + Potassium [periplasm] => H+ [cytosol] + Potassium [cytosol]
   Genes: WP_002513659.1 or WP_002519550.1

5. Manganese (Mn+2) transport out via proton antiport (periplasm)
   Mn2+ [cytosol] + H+ [periplasm] => H+ [cytosol] + Mn2+ [periplasm]
   Genes: WP_002516825.1 or WP_009639943.1

6. Sodium proton antiporter (H:NA is 2) (periplasm)
   Sodium [cytosol] + 2 H+ [periplasm] => 2 H+ [cytosol] + Sodium [periplasm]
   Genes: WP_002524662.1

7. Sodium transport out via proton antiport (cytoplasm to periplasm)
   Sodium [cytosol] + H+ [periplasm] => H+ [cytosol] + Sodium [periplasm]
   Genes: WP_002518166.1

8. Ammonia reversible transport (periplasm)
   Ammonium [periplasm] <=> Ammonium [cytosol]
   Genes: none (spontaneous)

9. Nickle (Ni+2) transport out via proton antiport (periplasm)
   Nickel [cytosol] + H+ [periplasm] => H+ [cytosol] + Nickel [periplasm]
   Genes: WP_002516825.1 or WP_009639943.1

10. NO transport (diffusion)
   Nitric oxide [periplasm] <=> Nitric oxide [cytosol]
   Genes: none (spontaneous)

11. Sulfate transport in via proton symport (periplasm to cytoplasm)
   H+ [periplasm] + Sulfate [periplasm] => H+ [cytosol] + Sulfate [cytosol]

12. Cadmium (Cd+2) transport out via proton antiport (periplasm)
   Cadmium [cytosol] + H+ [periplasm] => H+ [cytosol] + Cadmium [periplasm]
   Genes: WP_002516825.1 or WP_009639943.1

13. Cadmium (+2) transport in via permease (no H+)
   Cadmium [periplasm] => Cadmium [cytosol]

14. Iron (II) transport via ABC system (periplasm)
   ATP [cytosol] + H2O [cytosol] + Fe2+ [periplasm] => ADP [cytosol] + Fe2+ [cytosol] + H+ [cytosol] + Phosphate [cytosol]
   Genes: WP_002531006.1

15. Iron (Fe+2) transport out via proton antiport (periplasm)
   Fe2+ [cytosol] + H+ [periplasm] => H+ [cytosol] + Fe2+ [periplasm]
   Genes: WP_009639943.1

16. Iron (II) transport in via proton symport (periplasm)
   Fe2+ [periplasm] + H+ [periplasm] => Fe2+ [cytosol] + H+ [cytosol]
   Genes: WP_002547755.1

17. Nitrite transport in via proton symport, reversible (periplasm)
   H+ [periplasm] + Nitrite [periplasm] <=> H+ [cytosol] + Nitrite [cytosol]
   Genes: WP_032496502.1

18. Nitrate transport in via nitrite antiport (periplasm)
   Nitrite [cytosol] + Nitrate [periplasm] => Nitrate [cytosol] + Nitrite [periplasm]
   Genes: WP_032496502.1

19. Zinc (Zn+2) transport out via proton antiport (periplasm)
   Zinc [cytosol] + H+ [periplasm] => H+ [cytosol] + Zinc [periplasm]
   Genes: WP_002516825.1 or WP_009639943.1

20. Zinc transport in via permease (no H+)
   Zinc [periplasm] => Zinc [cytosol]

Genes: WP_002516825.1, WP_009639943.1, WP_002515888.1, WP_002531006.1, WP_002547755.1, WP_002513659.1, WP_002519550.1, WP_002524662.1, WP_002518166.1, WP_032496502.1